Pathway: Flagellar assembly - Dehalobacter sp. TBBPA1
KEGG pathway deht02040
Organism: Dehalobacter sp. TBBPA1 (Prokaryotes > Bacteria > Clostridia > Dehalobacter)
The steps and any description are KEGG's general ones. This genome's genes are matched to them by orthology.
Only part of this genome's gene assignments is listed here.
Class: Cellular Processes > Cell motility

Genes:
* rpoD (AB3489_12420): RNA polymerase primary sigma factor [K03086]
* rpoN (AB3489_03145): RNA polymerase sigma-54 factor [K03092]
